Pathway: Carbon metabolism - Nitrosococcus oceani
KEGG pathway noc01200
Organism: Nitrosococcus oceani (Prokaryotes > Bacteria > other Gammaproteobacteria > Nitrosococcus)
Projected from a reference pathway through KEGG orthologs, so not all of it need apply to this organism.
Class: Pathway map

Carbon metabolism is the most basic aspect of life. This map presents an overall view of central carbon metabolism, where the number of carbons is shown for each compound denoted by a circle, excluding a cofactor (CoA, CoM, THF, or THMPT) that is replaced by an asterisk. The map contains carbon utilization pathways of glycolysis (map00010), pentose phosphate pathway (map00030), and citrate cycle (map00020), and six known carbon fixation pathways (map00710 and map00720) as well as some pathways of methane metabolism (map00680). The six carbon fixation pathways are: (1) reductive pentose phosphate cycle (Calvin cycle) in plants and cyanobacteria that perform oxygenic photosynthesis, (2) reductive citrate cycle in photosynthetic green sulfur bacteria and some chemolithoautotrophs, (3) 3-hydroxypropionate bi-cycle in photosynthetic green nonsulfur bacteria, two variants of 4-hydroxybutyrate pathways in Crenarchaeota called (4) hydroxypropionate-hydroxybutyrate cycle and (5) dicarboxylate-hydroxybutyrate cycle, and (6) reductive acetyl-CoA pathway in methanogenic bacteria.

Reductive pentose phosphate cycle (Calvin cycle) (module M00165, complete in this genome):
1) CO2 + D-Ribulose 1,5-bisphosphate => 3-Phospho-D-glycerate. D-Ribulose 1,5-bisphosphate + CO2 + H2O <=> 2 3-Phospho-D-glycerate (R00024, EC 4.1.1.39). Catalysed by ribulose-bisphosphate carboxylase large chain: Noc_0333; ribulose-bisphosphate carboxylase small chain: Noc_0332.
2) 3-Phospho-D-glycerate <=> 3-Phospho-D-glyceroyl phosphate. ATP + 3-Phospho-D-glycerate <=> ADP + 3-Phospho-D-glyceroyl phosphate (R01512, EC 2.7.2.3). Catalysed by phosphoglycerate kinase: Noc_2806.
3) 3-Phospho-D-glyceroyl phosphate <=> D-Glyceraldehyde 3-phosphate. D-Glyceraldehyde 3-phosphate + Orthophosphate + NAD+ <=> 3-Phospho-D-glyceroyl phosphate + NADH + H+ (R01061, EC 1.2.1.12). Catalysed by glyceraldehyde 3-phosphate dehydrogenase (phosphorylating): Noc_2807.
4) D-Glyceraldehyde 3-phosphate <=> Glycerone phosphate (R01015, EC 5.3.1.1). Catalysed by triosephosphate isomerase (TIM): Noc_2566.
5) D-Glyceraldehyde 3-phosphate + Glycerone phosphate <=> D-Fructose 1,6-bisphosphate. D-Fructose 1,6-bisphosphate <=> Glycerone phosphate + D-Glyceraldehyde 3-phosphate (R01068, EC 4.1.2.13). Catalysed by fructose-bisphosphate aldolase, class II: Noc_2804.
6) D-Fructose 1,6-bisphosphate => D-Fructose 6-phosphate. D-Fructose 1,6-bisphosphate + H2O <=> D-Fructose 6-phosphate + Orthophosphate (R00762, EC 3.1.3.11). Catalysed by fructose-1,6-bisphosphatase I: Noc_0021.
7) D-Fructose 6-phosphate + D-Glyceraldehyde 3-phosphate <=> D-Erythrose 4-phosphate + D-Xylulose 5-phosphate (R01067, EC 2.2.1.1). Catalysed by transketolase: Noc_0268, Noc_2808.
8) D-Erythrose 4-phosphate + Glycerone phosphate => Sedoheptulose 1,7-bisphosphate. Sedoheptulose 1,7-bisphosphate <=> Glycerone phosphate + D-Erythrose 4-phosphate (R01829, EC 4.1.2.13). Catalysed by fructose-bisphosphate aldolase, class II: Noc_2804.
9) From the product of step 7: D-Erythrose 4-phosphate + D-Fructose 6-phosphate <=> Sedoheptulose 7-phosphate + D-Glyceraldehyde 3-phosphate. Sedoheptulose 7-phosphate + D-Glyceraldehyde 3-phosphate <=> D-Erythrose 4-phosphate + D-Fructose 6-phosphate (R08575, EC 2.2.1.2). Catalysed by transaldolase: Noc_0269, Noc_2057.
10) From the product of step 8: Sedoheptulose 1,7-bisphosphate => Sedoheptulose 7-phosphate. Reaction R01845. No gene is listed for this step.
11) Sedoheptulose 7-phosphate + D-Glyceraldehyde 3-phosphate <=> D-Ribose 5-phosphate + D-Xylulose 5-phosphate (R01641, EC 2.2.1.1). Catalysed by transketolase: Noc_0268, Noc_2808.
12) D-Ribose 5-phosphate <=> D-Ribulose 5-phosphate (R01056, EC 5.3.1.6). Catalysed by ribose 5-phosphate isomerase A: Noc_2667.
13) From the product of step 11: D-Xylulose 5-phosphate <=> D-Ribulose 5-phosphate. D-Ribulose 5-phosphate <=> D-Xylulose 5-phosphate (R01529, EC 5.1.3.1). Catalysed by ribulose-phosphate 3-epimerase: Noc_2492.
14) D-Ribulose 5-phosphate => D-Ribulose 1,5-bisphosphate. ATP + D-Ribulose 5-phosphate <=> ADP + D-Ribulose 1,5-bisphosphate (R01523, EC 2.7.1.19). Catalysed by phosphoribulokinase: Noc_2826.

Pentose phosphate pathway (Pentose phosphate cycle) (module M00004, complete in this genome):
1) beta-D-Glucose 6-phosphate => D-Glucono-1,5-lactone 6-phosphate. beta-D-Glucose 6-phosphate + NADP+ <=> D-Glucono-1,5-lactone 6-phosphate + NADPH + H+ (R02736, EC 1.1.1.363, 1.1.1.49). Catalysed by glucose-6-phosphate 1-dehydrogenase: Noc_0772, Noc_2062. Alternatively: beta-D-Glucose 6-phosphate + NAD+ <=> D-Glucono-1,5-lactone 6-phosphate + NADH + H+ (R10907, EC 1.1.1.363). Catalysed by glucose-6-phosphate 1-dehydrogenase: Noc_0772, Noc_2062.
2) D-Glucono-1,5-lactone 6-phosphate => 6-Phospho-D-gluconate. D-Glucono-1,5-lactone 6-phosphate + H2O <=> 6-Phospho-D-gluconate (R02035, EC 3.1.1.31). Catalysed by 6-phosphogluconolactonase: Noc_1348.
3) 6-Phospho-D-gluconate => D-Ribulose 5-phosphate. 6-Phospho-D-gluconate + NADP+ <=> D-Ribulose 5-phosphate + CO2 + NADPH + H+ (R01528, EC 1.1.1.44). Catalysed by 6-phosphogluconate dehydrogenase: Noc_2061. Alternatively: 6-Phospho-D-gluconate + NAD+ <=> D-Ribulose 5-phosphate + CO2 + NADH + H+ (R10221, EC 1.1.1.343). Catalysed by 6-phosphogluconate dehydrogenase: Noc_2061.
4) D-Ribulose 5-phosphate <=> D-Xylulose 5-phosphate. Reaction R01529 (Noc_2492), as in step 13 of module M00165.
5) From the product of step 3: D-Ribulose 5-phosphate <=> D-Ribose 5-phosphate. Reaction R01056 (Noc_2667), as in step 12 of module M00165.
6) D-Ribose 5-phosphate + D-Xylulose 5-phosphate <=> Sedoheptulose 7-phosphate + D-Glyceraldehyde 3-phosphate. Reaction R01641 (Noc_0268, Noc_2808), as in step 11 of module M00165.
7) Sedoheptulose 7-phosphate + D-Glyceraldehyde 3-phosphate <=> D-Erythrose 4-phosphate + D-Fructose 6-phosphate. Reaction R08575 (Noc_0269, Noc_2057), as in step 9 of module M00165.
8) D-Erythrose 4-phosphate + D-Xylulose 5-phosphate <=> D-Fructose 6-phosphate + D-Glyceraldehyde 3-phosphate. Reaction R01067 (Noc_0268, Noc_2808), as in step 7 of module M00165.
9) D-Fructose 6-phosphate <=> alpha-D-Glucose 6-phosphate. alpha-D-Glucose 6-phosphate <=> D-Fructose 6-phosphate (R13199, EC 5.3.1.9). Catalysed by glucose-6-phosphate isomerase: Noc_0903.
10) alpha-D-Glucose 6-phosphate <=> beta-D-Glucose 6-phosphate (R02739, EC 5.3.1.9). Catalysed by glucose-6-phosphate isomerase: Noc_0903.

Glycolysis (Embden-Meyerhof pathway), glucose => pyruvate (module M00001, complete in this genome):
1) alpha-D-Glucose => alpha-D-Glucose 6-phosphate. ATP + alpha-D-Glucose <=> ADP + alpha-D-Glucose 6-phosphate (R01786, EC 2.7.1.2). Catalysed by glucokinase: Noc_1347.
2) alpha-D-Glucose 6-phosphate <=> D-Fructose 6-phosphate. Reaction R13199 (Noc_0903), as in step 9 of module M00004.
3) D-Fructose 6-phosphate => D-Fructose 1,6-bisphosphate. ATP + D-Fructose 6-phosphate <=> ADP + D-Fructose 1,6-bisphosphate (R00756, EC 2.7.1.11). Catalysed by ATP-dependent phosphofructokinase / diphosphate-dependent phosphofructokinase: Noc_2846.
4) D-Fructose 1,6-bisphosphate <=> Glycerone phosphate + D-Glyceraldehyde 3-phosphate. Reaction R01068 (Noc_2804), as in step 5 of module M00165.
5) Glycerone phosphate <=> D-Glyceraldehyde 3-phosphate. Reaction R01015 (Noc_2566), as in step 4 of module M00165.
6) D-Glyceraldehyde 3-phosphate <=> 3-Phospho-D-glyceroyl phosphate. Reaction R01061 (Noc_2807), as in step 3 of module M00165.
7) 3-Phospho-D-glyceroyl phosphate <=> 3-Phospho-D-glycerate. Reaction R01512 (Noc_2806), as in step 2 of module M00165.
8) 3-Phospho-D-glycerate <=> 2-Phospho-D-glycerate. 2-Phospho-D-glycerate <=> 3-Phospho-D-glycerate (R01518, EC 5.4.2.11, 5.4.2.12). Catalysed by 2,3-bisphosphoglycerate-dependent phosphoglycerate mutase: Noc_1395; 2,3-bisphosphoglycerate-independent phosphoglycerate mutase: Noc_0031.
9) 2-Phospho-D-glycerate <=> Phosphoenolpyruvate. 2-Phospho-D-glycerate <=> Phosphoenolpyruvate + H2O (R00658, EC 4.2.1.11). Catalysed by enolase 1/2/3: Noc_0852.
10) Phosphoenolpyruvate => Pyruvate. ATP + Pyruvate <=> ADP + Phosphoenolpyruvate (R00200, EC 2.7.1.40). Catalysed by pyruvate kinase: Noc_0990, Noc_2805.

Citrate cycle (TCA cycle, Krebs cycle) (module M00009, complete in this genome):
1) Acetyl-CoA + Oxaloacetate <=> Citrate. Citrate + CoA <=> Acetyl-CoA + H2O + Oxaloacetate (R00351, EC 2.3.3.1, 2.3.3.5). Catalysed by citrate synthase: Noc_1267, Noc_2628; 2-methylcitrate synthase: Noc_2628, Noc_2208.
2) Citrate => Isocitrate. Citrate <=> cis-Aconitate + H2O (R01325, EC 4.2.1.3). Catalysed by aconitate hydratase: Noc_1788, Noc_2707; aconitate hydratase 2 / 2-methylisocitrate dehydratase: Noc_2103. Then: Isocitrate <=> cis-Aconitate + H2O (R01900, EC 4.2.1.3). Catalysed by aconitate hydratase: Noc_1788, Noc_2707; aconitate hydratase 2 / 2-methylisocitrate dehydratase: Noc_2103. Alternatively: Citrate <=> Isocitrate (R01324, EC 4.2.1.3). Catalysed by aconitate hydratase: Noc_1788, Noc_2707; aconitate hydratase 2 / 2-methylisocitrate dehydratase: Noc_2103.
3) Isocitrate => 2-Oxoglutarate. Isocitrate + NADP+ <=> Oxalosuccinate + NADPH + H+ (R01899, EC 1.1.1.42). Catalysed by isocitrate dehydrogenase: Noc_1378. Then: Oxalosuccinate <=> 2-Oxoglutarate + CO2 (R00268, EC 1.1.1.42). Catalysed by isocitrate dehydrogenase: Noc_1378. Alternatively: Isocitrate + NADP+ <=> 2-Oxoglutarate + CO2 + NADPH + H+ (R00267, EC 1.1.1.42). Catalysed by isocitrate dehydrogenase: Noc_1378.
4) 2-Oxoglutarate + Enzyme N6-(lipoyl)lysine => [Dihydrolipoyllysine-residue succinyltransferase] S-succinyldihydrolipoyllysine. 2-Oxoglutarate + Thiamin diphosphate <=> 3-Carboxy-1-hydroxypropyl-ThPP + CO2 (R00621, EC 1.2.4.2). Catalysed by 2-oxoglutarate dehydrogenase E1 component: Noc_0111. Then: 3-Carboxy-1-hydroxypropyl-ThPP + Enzyme N6-(lipoyl)lysine <=> [Dihydrolipoyllysine-residue succinyltransferase] S-succinyldihydrolipoyllysine + Thiamin diphosphate (R03316, EC 1.2.4.2). Catalysed by 2-oxoglutarate dehydrogenase E1 component: Noc_0111. Alternatively: 2-Oxoglutarate + Enzyme N6-(lipoyl)lysine <=> [Dihydrolipoyllysine-residue succinyltransferase] S-succinyldihydrolipoyllysine + CO2 (R01700, EC 1.2.4.2). Catalysed by 2-oxoglutarate dehydrogenase E1 component: Noc_0111.
5) [Dihydrolipoyllysine-residue succinyltransferase] S-succinyldihydrolipoyllysine => Succinyl-CoA + Enzyme N6-(dihydrolipoyl)lysine. Succinyl-CoA + Enzyme N6-(dihydrolipoyl)lysine <=> CoA + [Dihydrolipoyllysine-residue succinyltransferase] S-succinyldihydrolipoyllysine (R02570, EC 2.3.1.61). Catalysed by 2-oxoglutarate dehydrogenase E2 component (dihydrolipoamide succinyltransferase): Noc_0112.
6) Enzyme N6-(dihydrolipoyl)lysine => Enzyme N6-(lipoyl)lysine. Enzyme N6-(dihydrolipoyl)lysine + NAD+ <=> Enzyme N6-(lipoyl)lysine + NADH + H+ (R07618, EC 1.8.1.4). Catalysed by dihydrolipoyl dehydrogenase: Noc_0113, Noc_1256, Noc_2109.
7) Succinyl-CoA <=> Succinate. ATP + Succinate + CoA <=> ADP + Orthophosphate + Succinyl-CoA (R00405, EC 6.2.1.5). Catalysed by succinyl-CoA synthetase alpha subunit: Noc_0714; succinyl-CoA synthetase beta subunit: Noc_0713.
8) Succinate <=> Fumarate. Quinone + Succinate <=> Hydroquinone + Fumarate (R02164, EC 1.3.5.1). Catalysed by succinate dehydrogenase flavoprotein subunit: Noc_2471; succinate dehydrogenase iron-sulfur subunit: Noc_2470; succinate dehydrogenase cytochrome b subunit: Noc_2473; succinate dehydrogenase membrane anchor subunit: Noc_2472.
9) Fumarate <=> (S)-Malate. (S)-Malate <=> Fumarate + H2O (R01082, EC 4.2.1.2). Catalysed by fumarate hydratase, class II: Noc_1627.
10) (S)-Malate <=> Oxaloacetate. (S)-Malate + NAD+ <=> Oxaloacetate + NADH + H+ (R00342, EC 1.1.1.37). Catalysed by malate dehydrogenase: Noc_2802.

Methylcitrate cycle (module M00982, complete in this genome):
1) Oxaloacetate + Propanoyl-CoA <=> 2-Methylcitrate. 2-Methylcitrate + CoA <=> Propanoyl-CoA + Oxaloacetate + H2O (R00931, EC 2.3.3.5). Catalysed by 2-methylcitrate synthase: Noc_2628, Noc_2208.
2) 2-Methylcitrate => 2-Methyl-trans-aconitate. Reaction R11263. No gene is listed for this step.
3) 2-Methyl-trans-aconitate => (Z)-But-2-ene-1,2,3-tricarboxylate. Reaction R11264. No gene is listed for this step.
- Alternative to steps 2-3: 2-Methylcitrate => (Z)-But-2-ene-1,2,3-tricarboxylate. 2-Methylcitrate <=> (Z)-But-2-ene-1,2,3-tricarboxylate + H2O (R04424, EC 4.2.1.79). Catalysed by 2-methylcitrate dehydratase: Noc_2207.
4) (Z)-But-2-ene-1,2,3-tricarboxylate <=> (2S,3R)-3-Hydroxybutane-1,2,3-tricarboxylate. (2S,3R)-3-Hydroxybutane-1,2,3-tricarboxylate <=> (Z)-But-2-ene-1,2,3-tricarboxylate + H2O (R04425, EC 4.2.1.99). Catalysed by aconitate hydratase 2 / 2-methylisocitrate dehydratase: Noc_2103; aconitate hydratase A / 2-methylisocitrate dehydratase: Noc_1788.
5) (2S,3R)-3-Hydroxybutane-1,2,3-tricarboxylate <=> Succinate. (2S,3R)-3-Hydroxybutane-1,2,3-tricarboxylate <=> Pyruvate + Succinate (R00409, EC 4.1.3.30). Catalysed by methylisocitrate lyase: Noc_2209.
6) Succinate <=> Fumarate. Reaction R02164 (Noc_2471, Noc_2470, Noc_2473, Noc_2472), as in step 8 of module M00009.
7) Fumarate <=> (S)-Malate. Reaction R01082 (Noc_1627), as in step 9 of module M00009.
8) (S)-Malate <=> Oxaloacetate. Reaction R00342 (Noc_2802), as in step 10 of module M00009.

Glycine cleavage system (module M00621, complete in this genome):
1) Glycine + Lipoylprotein <=> [Protein]-S8-aminomethyldihydrolipoyllysine + CO2 (R03425, EC 1.4.4.2). Catalysed by glycine cleavage system P protein (glycine dehydrogenase) subunit 1: Noc_0908; glycine cleavage system P protein (glycine dehydrogenase) subunit 2: Noc_2547.
2) [Protein]-S8-aminomethyldihydrolipoyllysine + Tetrahydrofolate <=> Dihydrolipoylprotein + 5,10-Methylenetetrahydrofolate + Ammonia (R04125, EC 2.1.2.10). Catalysed by glycine cleavage system T protein (aminomethyltransferase): Noc_0500.
3) Dihydrolipoylprotein => Lipoylprotein. Dihydrolipoylprotein + NAD+ <=> Lipoylprotein + NADH + H+ (R03815, EC 1.8.1.4). Catalysed by dihydrolipoyl dehydrogenase: Noc_0113, Noc_1256, Noc_2109.
4) From the substrate of step 2: Glycine + Tetrahydrofolate => Ammonia + 5,10-Methylenetetrahydrofolate. Glycine + Tetrahydrofolate + NAD+ <=> 5,10-Methylenetetrahydrofolate + Ammonia + CO2 + NADH + H+ (R01221, EC 1.4.1.27). Catalysed by glycine cleavage system P protein (glycine dehydrogenase) subunit 1: Noc_0908; glycine cleavage system P protein (glycine dehydrogenase) subunit 2: Noc_2547; dihydrolipoyl dehydrogenase: Noc_0113, Noc_1256, Noc_2109; glycine cleavage system T protein (aminomethyltransferase): Noc_0500; glycine cleavage system H protein: Noc_0907.

Serine biosynthesis, glycerate-3P => serine (module M00020, complete in this genome):
1) 3-Phospho-D-glycerate => 3-Phosphonooxypyruvate. 3-Phospho-D-glycerate + NAD+ <=> 3-Phosphonooxypyruvate + NADH + H+ (R01513, EC 1.1.1.95). Catalysed by D-3-phosphoglycerate dehydrogenase / 2-oxoglutarate reductase: Noc_0173.
2) 3-Phosphonooxypyruvate => O-Phospho-L-serine. O-Phospho-L-serine + 2-Oxoglutarate <=> 3-Phosphonooxypyruvate + L-Glutamate (R04173, EC 2.6.1.52). Catalysed by phosphoserine aminotransferase: Noc_0172.
3) O-Phospho-L-serine => L-Serine. O-Phospho-L-serine + H2O <=> L-Serine + Orthophosphate (R00582, EC 3.1.3.3). Catalysed by phosphoserine phosphatase: Noc_2504.

Cysteine biosynthesis, serine => cysteine (module M00021, complete in this genome):
1) L-Serine => O-Acetyl-L-serine. L-Serine + Acetyl-CoA <=> O-Acetyl-L-serine + CoA (R00586, EC 2.3.1.30). Catalysed by serine O-acetyltransferase: Noc_1647.
2) O-Acetyl-L-serine + Hydrogen sulfide => L-Cysteine. O-Acetyl-L-serine + Hydrogen sulfide <=> L-Cysteine + Acetate (R00897, EC 2.5.1.47). Catalysed by cysteine synthase: Noc_2604.

Photorespiration (module M00532, partly present):
1) D-Ribulose 1,5-bisphosphate => 2-Phosphoglycolate + 3-Phospho-D-glycerate. D-Ribulose 1,5-bisphosphate + Oxygen <=> 3-Phospho-D-glycerate + 2-Phosphoglycolate (R03140, EC 4.1.1.39). Catalysed by ribulose-bisphosphate carboxylase large chain: Noc_0333; ribulose-bisphosphate carboxylase small chain: Noc_0332.
2) 2-Phosphoglycolate => Glycolate. Reaction R01334. No gene is listed for this step.
3) Glycolate + Oxygen => Glyoxylate + Hydrogen peroxide. Reaction R00475. No gene is listed for this step.
4) Hydrogen peroxide => Oxygen. 2 Hydrogen peroxide <=> Oxygen + 2 H2O (R00009, EC 1.11.1.6). Catalysed by catalase: Noc_1165.
5) From the product of step 3: Glyoxylate + L-Glutamate => 2-Oxoglutarate + Glycine. Glycine + 2-Oxoglutarate <=> Glyoxylate + L-Glutamate (R00372, EC 2.6.1.44). Catalysed by alanine-glyoxylate transaminase / serine-glyoxylate transaminase / serine-pyruvate transaminase: Noc_2128.
- Alternative to step 5: Glyoxylate => Glycine. L-Alanine + Glyoxylate <=> Pyruvate + Glycine (R00369, EC 2.6.1.44). Catalysed by alanine-glyoxylate transaminase / serine-glyoxylate transaminase / serine-pyruvate transaminase: Noc_2128.
6) Glycine => L-Serine. 5,10-Methylenetetrahydrofolate + Glycine + H2O <=> Tetrahydrofolate + L-Serine (R00945, EC 2.1.2.1). Catalysed by glycine hydroxymethyltransferase: Noc_2027.
7) L-Serine + Glyoxylate <=> Hydroxypyruvate + Glycine (R00588, EC 2.6.1.45). Catalysed by alanine-glyoxylate transaminase / serine-glyoxylate transaminase / serine-pyruvate transaminase: Noc_2128.
8) Hydroxypyruvate => D-Glycerate. D-Glycerate + NAD+ <=> Hydroxypyruvate + NADH + H+ (R01388, EC 1.1.1.29). Catalysed by glycerate dehydrogenase: Noc_2032.
9) D-Glycerate => 3-Phospho-D-glycerate. ATP + D-Glycerate <=> ADP + 3-Phospho-D-glycerate (R01514, EC 2.7.1.31). Catalysed by D-glycerate 3-kinase: Noc_0494.
10) From the product of step 7: Glycine => Ammonia. Reaction R01221 (Noc_0908, Noc_2547, Noc_0113, Noc_1256, Noc_2109, Noc_0500, Noc_0907), as in step 4 of module M00621.

C4-dicarboxylic acid cycle, NADP - malic enzyme type (module M00172, partly present):
1) Phosphoenolpyruvate => Oxaloacetate. Orthophosphate + Oxaloacetate <=> H2O + Phosphoenolpyruvate + CO2 (R00345, EC 4.1.1.31). Catalysed by phosphoenolpyruvate carboxylase: Noc_0770.
2) Oxaloacetate <=> (S)-Malate. Reaction R00343. No gene is listed for this step.
3) (S)-Malate <=> Pyruvate + CO2. (S)-Malate + NADP+ <=> Pyruvate + CO2 + NADPH + H+ (R00216, EC 1.1.1.40). Catalysed by malate dehydrogenase (oxaloacetate-decarboxylating)(NADP+): Noc_0244, Noc_1582.
4) Pyruvate => Phosphoenolpyruvate. Reaction R00206. No gene is listed for this step.

Further reactions:
- Acetyl-CoA => Malonyl-CoA. ATP + Acetyl-CoA + HCO3- <=> ADP + Orthophosphate + Malonyl-CoA (R00742, EC 6.4.1.2). Catalysed by acetyl-CoA carboxylase, biotin carboxylase subunit: Noc_1051; acetyl-CoA carboxylase carboxyl transferase subunit alpha: Noc_0848; acetyl-CoA carboxylase carboxyl transferase subunit beta: Noc_1022; acetyl-CoA carboxylase biotin carboxyl carrier protein: Noc_1052.
- 3-Hydroxypropionyl-CoA => Propenoyl-CoA. 3-Hydroxypropionyl-CoA <=> Propenoyl-CoA + H2O (R03045, EC 4.2.1.17). Catalysed by 3-hydroxyacyl-CoA dehydrogenase / enoyl-CoA hydratase / 3-hydroxybutyryl-CoA epimerase: Noc_0826, Noc_1733.
- Crotonoyl-CoA <=> (S)-3-Hydroxybutanoyl-CoA. (S)-3-Hydroxybutanoyl-CoA <=> Crotonoyl-CoA + H2O (R03026, EC 4.2.1.17). Catalysed by 3-hydroxyacyl-CoA dehydrogenase / enoyl-CoA hydratase / 3-hydroxybutyryl-CoA epimerase: Noc_0826, Noc_1733.
- (S)-3-Hydroxybutanoyl-CoA <=> Acetoacetyl-CoA. (S)-3-Hydroxybutanoyl-CoA + NAD+ <=> Acetoacetyl-CoA + NADH + H+ (R01975, EC 1.1.1.35). Catalysed by 3-hydroxyacyl-CoA dehydrogenase / enoyl-CoA hydratase / 3-hydroxybutyryl-CoA epimerase: Noc_0826, Noc_1733.
- Acetoacetyl-CoA <=> Acetyl-CoA. 2 Acetyl-CoA <=> CoA + Acetoacetyl-CoA (R00238, EC 2.3.1.9). Catalysed by acetyl-CoA C-acetyltransferase: Noc_0827, Noc_1891.
- Pyruvate => Phosphoenolpyruvate. ATP + Pyruvate + H2O <=> AMP + Phosphoenolpyruvate + Orthophosphate (R00199, EC 2.7.9.2). Catalysed by pyruvate, water dikinase: Noc_1446.
- CO2 <=> Formylmethanofuran. Formylmethanofuran + 2 Oxidized ferredoxin + H2O <=> Methanofuran + 2 Reduced ferredoxin + CO2 + 2 H+ (R03015, EC 1.2.7.12). Catalysed by formylmethanofuran dehydrogenase subunit A: Noc_0024; formylmethanofuran dehydrogenase subunit B: Noc_0025; formylmethanofuran dehydrogenase subunit C: Noc_0022.
- Formylmethanofuran => 5-Formyl-5,6,7,8-tetrahydromethanopterin. Formylmethanofuran + 5,6,7,8-Tetrahydromethanopterin <=> Methanofuran + 5-Formyl-5,6,7,8-tetrahydromethanopterin (R03390, EC 2.3.1.101). Catalysed by formylmethanofuran--tetrahydromethanopterin N-formyltransferase: Noc_0023.
- Acetate <=> Acetyl phosphate. ATP + Acetate <=> ADP + Acetyl phosphate (R00315, EC 2.7.2.1). Catalysed by acetate kinase: Noc_2716.
- Acetate => Acetyl-CoA. ATP + Acetate + CoA <=> AMP + Diphosphate + Acetyl-CoA (R00235, EC 6.2.1.1). Catalysed by acetyl-CoA synthetase: Noc_0873.
- 10-Formyltetrahydrofolate => 5,10-Methenyltetrahydrofolate. 5,10-Methenyltetrahydrofolate + H2O <=> 10-Formyltetrahydrofolate + H+ (R01655, EC 3.5.4.9). Catalysed by methylenetetrahydrofolate dehydrogenase (NADP+) / methenyltetrahydrofolate cyclohydrolase: Noc_2248.
- 5,10-Methenyltetrahydrofolate => 5,10-Methylenetetrahydrofolate. 5,10-Methylenetetrahydrofolate + NADP+ <=> 5,10-Methenyltetrahydrofolate + NADPH (R01220, EC 1.5.1.5). Catalysed by methylenetetrahydrofolate dehydrogenase (NADP+) / methenyltetrahydrofolate cyclohydrolase: Noc_2248.
- 5,10-Methylenetetrahydrofolate => 5-Methyltetrahydrofolate. 5-Methyltetrahydrofolate + NAD+ <=> 5,10-Methylenetetrahydrofolate + NADH + H+ (R07168, EC 1.5.1.54). Catalysed by methylenetetrahydrofolate reductase (NADH): Noc_2680.
- Methane => Methanol. Methane + Hydroquinone + Oxygen <=> Methanol + Quinone + H2O (R09518, EC 1.14.18.3). Catalysed by methane monooxygenase subunit A: Noc_2502; methane/ammonia monooxygenase subunit B: Noc_2501; methane/ammonia monooxygenase subunit C: Noc_2503.
- D-Ribose 5-phosphate <=> 5-Phospho-alpha-D-ribose 1-diphosphate. ATP + D-Ribose 5-phosphate <=> AMP + 5-Phospho-alpha-D-ribose 1-diphosphate (R01049, EC 2.7.6.1). Catalysed by ribose-phosphate pyrophosphokinase: Noc_0514, Noc_0983.
- 2-Oxoglutarate <=> L-Glutamate. L-Glutamate + NADP+ + H2O <=> 2-Oxoglutarate + Ammonia + NADPH + H+ (R00248, EC 1.4.1.3). Catalysed by glutamate dehydrogenase (NAD(P)+): Noc_2054.
- Pyruvate => Acetyl-CoA. Pyruvate + CoA + NAD+ <=> Acetyl-CoA + CO2 + NADH + H+ (R00209, EC 1.2.1.104). Catalysed by pyruvate dehydrogenase E1 component subunit alpha: Noc_2111; pyruvate dehydrogenase E1 component subunit beta: Noc_2110; pyruvate dehydrogenase E1 component: Noc_1254; dihydrolipoyl dehydrogenase: Noc_0113, Noc_1256, Noc_2109; pyruvate dehydrogenase E2 component (dihydrolipoyllysine-residue acetyltransferase): Noc_1255.
- 2-Oxoglutarate => Succinyl-CoA. 2-Oxoglutarate + CoA + NAD+ <=> Succinyl-CoA + CO2 + NADH + H+ (R08549, EC 1.2.1.105). Catalysed by 2-oxoglutarate dehydrogenase E1 component: Noc_0111; dihydrolipoyl dehydrogenase: Noc_0113, Noc_1256, Noc_2109; 2-oxoglutarate dehydrogenase E2 component (dihydrolipoamide succinyltransferase): Noc_0112.
- alpha-D-Glucose 6-phosphate <=> beta-D-Fructose 6-phosphate (R02740, EC 5.3.1.9). Catalysed by glucose-6-phosphate isomerase: Noc_0903.
- L-Serine => Ammonia + Pyruvate. L-Serine <=> Pyruvate + Ammonia (R00220, EC 4.3.1.19). Catalysed by threonine dehydratase: Noc_2666.
- Formylmethanofuran => Formate. Formylmethanofuran + H2O <=> Formate + Methanofuran (R08060, EC 1.2.7.12). Catalysed by formylmethanofuran dehydrogenase subunit A: Noc_0024; formylmethanofuran dehydrogenase subunit B: Noc_0025; formylmethanofuran dehydrogenase subunit C: Noc_0022.
- Formaldehyde => Formate. S-Formylglutathione + H2O <=> Formate + Glutathione (R00527, EC 3.1.2.12). Catalysed by S-formylglutathione hydrolase: Noc_1393.
- Formaldehyde => Formate. S-(Hydroxymethyl)glutathione + NAD+ <=> S-Formylglutathione + NADH + H+ (R06983, EC 1.1.1.284). Catalysed by S-(hydroxymethyl)glutathione dehydrogenase / alcohol dehydrogenase: Noc_1394.

Modules complete in this genome:
- Serine biosynthesis, glycerate-3P => serine (M00020)
- Cysteine biosynthesis, serine => cysteine (M00021)
- Citrate cycle, first carbon oxidation, oxaloacetate => 2-oxoglutarate (M00010)
- Citrate cycle, second carbon oxidation, 2-oxoglutarate => oxaloacetate (M00011)
- Glycolysis, core module involving three-carbon compounds (M00002)
- Pentose phosphate pathway (Pentose phosphate cycle) (M00004)
- PRPP biosynthesis, ribose-5P => PRPP (M00005)
- Pentose phosphate pathway, oxidative phase, glucose-6P => ribulose-5P (M00006)
- Glycolysis (Embden-Meyerhof pathway), glucose => pyruvate (M00001)
- Pentose phosphate pathway, non-oxidative phase, fructose-6P => ribose-5P (M00007)
- Citrate cycle (TCA cycle, Krebs cycle) (M00009)
- Glycine cleavage system (M00621)
- CAM (Crassulacean acid metabolism), dark (M00168)
- Pyruvate oxidation, pyruvate => acetyl-CoA (M00307)
- Reductive pentose phosphate cycle (Calvin cycle) (M00165)
- Methylcitrate cycle (M00982)
